filtered-Reactions.tbl (DriesClose/Validation-PaRMMoSaHN): trehalose biosynthesis IV
Organism: an organism or community that the file does not name
3 reactions and 4 genes.

1. Maltose alpha-D-glucosylmutase (rxn01134_c0), EC 5.4.99.16
   Maltose ⇌ TRHL  (cytosol)
   Genes: MAHDIM_08105 or MAHDIM_09450 or MAHDIM_09455 or MAHDIM_09465
   KEGG R01557, R06218; MetaNetX MNXR101757

2. Maltose alpha-D-glucosylmutase (rxn15225_c0), EC 5.4.99.16
   alpha-Maltose ⇌ TRHL  (cytosol)
   Genes: MAHDIM_08105 or MAHDIM_09450 or MAHDIM_09455 or MAHDIM_09465

3. Maltose alpha-D-glucosylmutase (rxn15226_c0), EC 5.4.99.16
   beta-Maltose ⇌ TRHL  (cytosol)
   Genes: MAHDIM_08105 or MAHDIM_09450 or MAHDIM_09455 or MAHDIM_09465